Reactions with no subsystem in Erythrobacter litoralis (part 2 of 2)
Subsystem of KBase model GCF_001719165.1, a genome-scale metabolic model of Erythrobacter litoralis. It holds 197 reactions and 206 genes.

100. 8-methyl-3-oxo-decanoyl-ACP:NADP+ oxidoreductase (rxn05368_c0), EC 1.1.1.0
   NADPH + H+ + 8-methyl-3-oxo-decanoyl-ACP <=> NADP + 8-methyl-3-hydroxy-decanoyl-ACP  (cytosol)
   Genes: Ga0102493_RS00585 and Ga0102493_RS06810 and Ga0102493_RS06695 and Ga0102493_RS05695 and Ga0102493_RS11590 and Ga0102493_RS00760 and Ga0102493_RS00680 and Ga0102493_RS05570 and Ga0102493_RS09435 and Ga0102493_RS00765 and Ga0102493_RS04485 and Ga0102493_RS02885 and Ga0102493_RS01105 and Ga0102493_RS00865 and Ga0102493_RS00875 and Ga0102493_RS02890 and Ga0102493_RS02470 and Ga0102493_RS00695 and Ga0102493_RS09330

101. 8-methyl-3-hydroxy-decanoyl-ACP hydro-lyase (rxn05369_c0), EC 4.2.1.0
   8-methyl-3-hydroxy-decanoyl-ACP => H2O + 8-methyl-trans-dec-2-enoyl-ACP  (cytosol)

102. 8-methyl-trans-dec-2-enoyl-ACP:NAD+ oxidoreductase (A-specific) (rxn05435_c0), EC 1.3.1.0
   NADH + H+ + 8-methyl-trans-dec-2-enoyl-ACP => NAD + 8-methyl-decanoyl-ACP  (cytosol)
   Genes: Ga0102493_RS00420

103. 8-methyl-decanoyl-ACP:malonyl-[acyl-carrier-protein] C-acyltransferase (decarboxylating) (rxn05371_c0), EC 2.3.1.0
   Malonyl-acyl-carrierprotein- + 8-methyl-decanoyl-ACP => CO2 + ACP + 10-methyl-3-oxo-dodecanoyl-ACP  (cytosol)
   Genes: Ga0102493_RS09770 and Ga0102493_RS05485 and Ga0102493_RS09515

104. 10-methyl-3-oxo-dodecanoyl-ACP:NADP+ oxidoreductase (rxn05372_c0), EC 1.1.1.0
   NADPH + H+ + 10-methyl-3-oxo-dodecanoyl-ACP <=> NADP + 10-methyl-3-hydroxy-dodecanoyl-ACP  (cytosol)
   Genes: Ga0102493_RS00585 and Ga0102493_RS06810 and Ga0102493_RS06695 and Ga0102493_RS05695 and Ga0102493_RS11590 and Ga0102493_RS00760 and Ga0102493_RS00680 and Ga0102493_RS05570 and Ga0102493_RS02885 and Ga0102493_RS00765 and Ga0102493_RS09435 and Ga0102493_RS04485 and Ga0102493_RS01105 and Ga0102493_RS00865 and Ga0102493_RS00875 and Ga0102493_RS02890 and Ga0102493_RS02470 and Ga0102493_RS00695 and Ga0102493_RS09330

105. 10-methyl-3-hydroxy-dodecanoyl-ACP hydro-lyase (rxn05373_c0), EC 4.2.1.0
   10-methyl-3-hydroxy-dodecanoyl-ACP => H2O + 10-methyl-trans-dodec-2-enoyl-ACP  (cytosol)

106. 10-methyl-trans-dodec-2-enoyl-ACP:NAD+ oxidoreductase (A-specific) (rxn05436_c0), EC 1.3.1.0
   NADH + H+ + 10-methyl-trans-dodec-2-enoyl-ACP => NAD + 10-methyl-dodecanoyl-ACP  (cytosol)
   Genes: Ga0102493_RS00420

107. 10-methyl-dodecanoyl-ACP:malonyl-[acyl-carrier-protein] C-acyltransferase (decarboxylating) (rxn05375_c0), EC 2.3.1.0
   Malonyl-acyl-carrierprotein- + 10-methyl-dodecanoyl-ACP => CO2 + ACP + 12-methyl-3-oxo-tetra-decanoyl-ACP  (cytosol)
   Genes: Ga0102493_RS09770 and Ga0102493_RS05485 and Ga0102493_RS09515

108. 12-methyl-3-oxo-tetra-decanoyl-ACP:NADP+ oxidoreductase (rxn05376_c0), EC 1.1.1.0
   NADPH + H+ + 12-methyl-3-oxo-tetra-decanoyl-ACP <=> NADP + 12-methyl-3-hydroxy-tetra-decanoyl-ACP  (cytosol)
   Genes: Ga0102493_RS00585 and Ga0102493_RS06695 and Ga0102493_RS06810 and Ga0102493_RS05695 and Ga0102493_RS00760 and Ga0102493_RS11590 and Ga0102493_RS00680 and Ga0102493_RS02885 and Ga0102493_RS09435 and Ga0102493_RS05570 and Ga0102493_RS04485 and Ga0102493_RS00765 and Ga0102493_RS02890 and Ga0102493_RS00875 and Ga0102493_RS01105 and Ga0102493_RS00865 and Ga0102493_RS02470 and Ga0102493_RS00695 and Ga0102493_RS09330

109. 12-methyl-3-hydroxy-tetra-decanoyl-ACP hydro-lyase (rxn05377_c0), EC 4.2.1.0
   12-methyl-3-hydroxy-tetra-decanoyl-ACP => H2O + 12-methyl-trans-tetra-dec-2-enoyl-ACP  (cytosol)

110. 12-methyl-trans-tetra-dec-2-enoyl-ACP:NAD+ oxidoreductase (A-specific) (rxn05437_c0), EC 1.3.1.0
   NADH + H+ + 12-methyl-trans-tetra-dec-2-enoyl-ACP => NAD + 12-methyl-tetra-decanoyl-ACP  (cytosol)
   Genes: Ga0102493_RS00420

111. 12-methyl-tetra-decanoyl-ACP:malonyl-[acyl-carrier-protein] C-acyltransferase (decarboxylating) (rxn05379_c0), EC 2.3.1.0
   Malonyl-acyl-carrierprotein- + 12-methyl-tetra-decanoyl-ACP => CO2 + ACP + 14-methyl-3-oxo-hexa-decanoyl-ACP  (cytosol)
   Genes: Ga0102493_RS09770 and Ga0102493_RS05485 and Ga0102493_RS09515

112. 14-methyl-3-oxo-hexa-decanoyl-ACP:NADP+ oxidoreductase (rxn05380_c0), EC 1.1.1.0
   NADPH + H+ + 14-methyl-3-oxo-hexa-decanoyl-ACP <=> NADP + 14-methyl-3-hydroxy-hexa-decanoyl-ACP  (cytosol)
   Genes: Ga0102493_RS00585 and Ga0102493_RS06695 and Ga0102493_RS06810 and Ga0102493_RS05695 and Ga0102493_RS00760 and Ga0102493_RS11590 and Ga0102493_RS00680 and Ga0102493_RS09435 and Ga0102493_RS02885 and Ga0102493_RS00765 and Ga0102493_RS04485 and Ga0102493_RS05570 and Ga0102493_RS02890 and Ga0102493_RS00875 and Ga0102493_RS01105 and Ga0102493_RS00865 and Ga0102493_RS02470 and Ga0102493_RS00695 and Ga0102493_RS09330

113. 14-methyl-3-hydroxy-hexa-decanoyl-ACP hydro-lyase (rxn05381_c0), EC 4.2.1.0
   14-methyl-3-hydroxy-hexa-decanoyl-ACP => H2O + 14-methyl-trans-hexa-dec-2-enoyl-ACP  (cytosol)

114. 14-methyl-trans-hexa-dec-2-enoyl-ACP:NAD+ oxidoreductase (A-specific) (rxn05438_c0), EC 1.3.1.0
   NADH + H+ + 14-methyl-trans-hexa-dec-2-enoyl-ACP => NAD + 14-methyl-hexa-decanoyl-ACP  (cytosol)
   Genes: Ga0102493_RS00420

115. citrate hydroxymutase (rxn00973_c0), EC 4.2.1.3
   Citrate <=> Isocitrate  (cytosol)
   Genes: Ga0102493_RS02720

116. DNA replication (rxn13783_c0)
   => DNA replication  (cytosol)
   Genes: Ga0102493_RS05375 and Ga0102493_RS06350 and Ga0102493_RS07715 and Ga0102493_RS13050 and Ga0102493_RS08255 and Ga0102493_RS06960 and Ga0102493_RS12025 and Ga0102493_RS02555 and Ga0102493_RS07905 and Ga0102493_RS09065 and Ga0102493_RS11235 and Ga0102493_RS06700 and Ga0102493_RS14390 and Ga0102493_RS05500 and Ga0102493_RS07620 and Ga0102493_RS09860 and Ga0102493_RS14790 and Ga0102493_RS08555 and Ga0102493_RS06785 and Ga0102493_RS12030

117. aminopeptidase (rxn12637_c0), EC 3.4.13.18
   H2O + gly-asp-L <=> Glycine + L-Aspartate  (cytosol)
   Genes: Ga0102493_RS11945 or Ga0102493_RS05200 or Ga0102493_RS00920 or Ga0102493_RS02770 or Ga0102493_RS11955 or Ga0102493_RS02770

118. Gly-Phe aminopeptidase (rxn12846_c0), EC 3.4.11.2
   H2O + Gly-Phe <=> Glycine + L-Phenylalanine  (cytosol)
   Genes: Ga0102493_RS11945 or Ga0102493_RS05200 or Ga0102493_RS00920 or Ga0102493_RS02770 or Ga0102493_RS11955 or Ga0102493_RS02770

119. aminopeptidase (rxn12641_c0), EC 3.4.13.18
   H2O + L-alanylglycine <=> Glycine + L-Alanine  (cytosol)
   Genes: Ga0102493_RS11945 or Ga0102493_RS05200 or Ga0102493_RS00920 or Ga0102493_RS02770 or Ga0102493_RS11955 or Ga0102493_RS02770

120. Gly-Try aminopeptidase (rxn12847_c0), EC 3.4.11.2
   H2O + Gly-Tyr <=> Glycine + L-Tyrosine  (cytosol)
   Genes: Ga0102493_RS11945 or Ga0102493_RS05200 or Ga0102493_RS00920 or Ga0102493_RS02770 or Ga0102493_RS11955 or Ga0102493_RS02770

121. aminopeptidase (rxn12646_c0), EC 3.4.13.18
   H2O + Gly-Gln <=> Glycine + L-Glutamine  (cytosol)
   Genes: Ga0102493_RS11945 or Ga0102493_RS05200 or Ga0102493_RS00920 or Ga0102493_RS02770 or Ga0102493_RS11955 or Ga0102493_RS02770

122. Gly-Cys aminopeptidase (rxn12844_c0), EC 3.4.11.2
   H2O + Gly-Cys <=> Glycine + L-Cysteine  (cytosol)
   Genes: Ga0102493_RS11945 or Ga0102493_RS05200 or Ga0102493_RS00920 or Ga0102493_RS02770 or Ga0102493_RS11955 or Ga0102493_RS02770

123. methionyl aminopeptidase (rxn12634_c0)
   H2O + gly-glu-L <=> L-Glutamate + Glycine  (cytosol)
   Genes: Ga0102493_RS11945 or Ga0102493_RS05200 or Ga0102493_RS00920 or Ga0102493_RS02770 or Ga0102493_RS11955 or Ga0102493_RS02770

124. 10-Formyltetrahydrofolate:L-glutamate ligase (ADP-forming) (rxn01210_c0), EC 6.3.2.12, 6.3.2.17
   ATP + L-Glutamate + 10-Formyltetrahydrofolate => ADP + Phosphate + H+ + 10-Formyl-THF-L-glutamate  (cytosol)
   Genes: Ga0102493_RS06380

125. methionyl aminopeptidase (rxn12640_c0)
   H2O + ala-L-glu-L <=> L-Glutamate + L-Alanine  (cytosol)
   Genes: Ga0102493_RS11945 or Ga0102493_RS05200 or Ga0102493_RS00920 or Ga0102493_RS02770 or Ga0102493_RS11955 or Ga0102493_RS02770

126. 4-Hydroxy-L-glutamate:2-oxoglutarate aminotransferase (rxn02339_c0), EC 2.6.1.23
   2-Oxoglutarate + 4-Hydroxy-L-glutamate <=> L-Glutamate + 4-Hydroxy-2-oxoglutarate  (cytosol)
   Genes: Ga0102493_RS13115 and Ga0102493_RS03015

127. gamma-glutamyltranspeptidase family protein (rxn02792_c0), EC 2.3.2.2
   L-Glutamate + H+ + L-3-Cyanoalanine => H2O + CO2 + gamma-Glutamyl-3-aminopropiononitrile  (cytosol)
   Genes: Ga0102493_RS15320

128. methionyl aminopeptidase (rxn12644_c0)
   H2O + ala-L-Thr-L <=> L-Alanine + L-Threonine  (cytosol)
   Genes: Ga0102493_RS11945 or Ga0102493_RS05200 or Ga0102493_RS00920 or Ga0102493_RS02770 or Ga0102493_RS11955 or Ga0102493_RS02770

129. aminopeptidase (rxn12639_c0), EC 3.4.13.18
   H2O + Ala-Gln <=> L-Alanine + L-Glutamine  (cytosol)
   Genes: Ga0102493_RS11945 or Ga0102493_RS05200 or Ga0102493_RS00920 or Ga0102493_RS02770 or Ga0102493_RS11955 or Ga0102493_RS02770

130. aminopeptidase (rxn12633_c0), EC 3.4.13.18
   H2O + ala-L-asp-L <=> L-Alanine + L-Aspartate  (cytosol)
   Genes: Ga0102493_RS11945 or Ga0102493_RS05200 or Ga0102493_RS00920 or Ga0102493_RS02770 or Ga0102493_RS11955 or Ga0102493_RS02770

131. aminopeptidase (rxn12642_c0), EC 3.4.13.18
   H2O + Ala-His <=> L-Alanine + L-Histidine  (cytosol)
   Genes: Ga0102493_RS11945 or Ga0102493_RS05200 or Ga0102493_RS00920 or Ga0102493_RS02770 or Ga0102493_RS11955 or Ga0102493_RS02770

132. methionyl aminopeptidase (rxn12636_c0)
   H2O + H+ + met-L-ala-L <=> L-Alanine + L-Methionine  (cytosol)
   Genes: Ga0102493_RS11945 or Ga0102493_RS05200 or Ga0102493_RS00920 or Ga0102493_RS02770 or Ga0102493_RS11955 or Ga0102493_RS02770

133. aminopeptidase (rxn12635_c0), EC 3.4.13.18
   H2O + Gly-Met <=> Glycine + L-Methionine  (cytosol)
   Genes: Ga0102493_RS11945 or Ga0102493_RS05200 or Ga0102493_RS00920 or Ga0102493_RS02770 or Ga0102493_RS11955 or Ga0102493_RS02770

134. Gly-Leu aminopeptidase (rxn12845_c0), EC 3.4.11.2
   H2O + Gly-Leu <=> Glycine + L-Leucine  (cytosol)
   Genes: Ga0102493_RS11945 or Ga0102493_RS05200 or Ga0102493_RS00920 or Ga0102493_RS02770 or Ga0102493_RS11955 or Ga0102493_RS02770

135. methionyl aminopeptidase (rxn12645_c0)
   H2O + gly-asn-L <=> Glycine + L-Asparagine  (cytosol)
   Genes: Ga0102493_RS11945 or Ga0102493_RS05200 or Ga0102493_RS00920 or Ga0102493_RS02770 or Ga0102493_RS11955 or Ga0102493_RS02770

136. L-phenylalanine,tetrahydrobiopterin:oxygen oxidoreductase(4-hydroxylating) (rxn04989_c0), EC 1.14.16.1
   O2 + L-Phenylalanine + Tetrahydrobiopterin => L-Tyrosine + 4a-Hydroxytetrahydrobiopterin  (cytosol)
   Genes: Ga0102493_RS14675

137. 4a-hydroxytetrahydrobiopterin hydro-lyase (rxn03236_c0), EC 4.2.1.96
   4a-Hydroxytetrahydrobiopterin <=> H2O + Dihydrobiopterin  (cytosol)
   Genes: Ga0102493_RS11920

138. rxn11940 (rxn11940_c0)
   H2O + NAD + Mg-Protoporphyrin IX 13-monomethyl ester <=> NADH + H+ + 13(1)-Hydroxy-Mg-protoporphyrin IX 13-monomethyl ester  (cytosol)
   Genes: Ga0102493_RS13215

139. rxn11941 (rxn11941_c0)
   NAD + 13(1)-Hydroxy-Mg-protoporphyrin IX 13-monomethyl ester <=> NADH + H+ + 13(1)-Oxo-Mg-protoporphyrin IX 13-monomethyl ester  (cytosol)
   Genes: Ga0102493_RS13215

140. rxn11942 (rxn11942_c0)
   NAD + 13(1)-Oxo-Mg-protoporphyrin IX 13-monomethyl ester <=> NADH + 2 H+ + Divinylprotochlorophyllide  (cytosol)
   Genes: Ga0102493_RS13215

141. NAD kinase (dTTP) (rxn10060_c0), EC 2.7.1.23
   NAD + TTP <=> NADP + H+ + dTDP  (cytosol)
   Genes: Ga0102493_RS07500

142. methionyl aminopeptidase (rxn12638_c0)
   H2O + gly-pro-L => Glycine + L-Proline  (cytosol)
   Genes: Ga0102493_RS11945 or Ga0102493_RS05200 or Ga0102493_RS00920 or Ga0102493_RS02770 or Ga0102493_RS11955 or Ga0102493_RS02770

143. (S)-2-methylbutanoyl-CoA:oxygen 2,3-oxidoreductase (rxn02268_c0), EC 1.3.99.2
   O2 + 2 2-Methylbutyryl-CoA => 2 H2O + 2 Tiglyl-CoA  (cytosol)
   Genes: Ga0102493_RS03215 and Ga0102493_RS14640 and Ga0102493_RS14435 and Ga0102493_RS00885 and Ga0102493_RS13255 and Ga0102493_RS13910 and Ga0102493_RS03195 and Ga0102493_RS04480

144. FACOAL150(anteiso) (rxn05248_c0), EC 6.2.1.3
   ATP + CoA + fa4 => PPi + AMP + fa4coa  (cytosol)
   Genes: Ga0102493_RS14475 and Ga0102493_RS09385 and Ga0102493_RS06670 and Ga0102493_RS07075 and Ga0102493_RS00640 and Ga0102493_RS13375 and Ga0102493_RS00215 and Ga0102493_RS11095 and Ga0102493_RS14860 and Ga0102493_RS00820 and Ga0102493_RS15325 and Ga0102493_RS14380

145. NCAIR synthetase and NCAIR mutase (rxn05229_c0)
   ATP + H2CO3 + AIR => ADP + Phosphate + H+ + 5'-Phosphoribosyl-4-carboxy-5-aminoimidazole  (cytosol)
   Genes: Ga0102493_RS00560 and Ga0102493_RS00565

146. 14-methyl-trans-pentadec-2-enoyl-ACP:NAD+ oxidoreductase (A-specific) (rxn05450_c0), EC 1.3.1.0
   NADH + H+ + 14-methyl-trans-pentadec-2-enoyl-ACP => NAD + 14-methyl-pentadecanoyl-ACP  (cytosol)
   Genes: Ga0102493_RS00420

147. 4-amino-5-hydroxymethyl-2-methylpyrimidine synthetase (rxn09997_c0)
   H2O + AIR <=> 0.5 O2 + Phosphate + H+ + Glycolaldehyde + Toxopyrimidine  (cytosol)
   Genes: Ga0102493_RS03605

148. Acetyl-CoA:carbon-dioxide ligase (ADP-forming) (rxn06673_c0), EC 6.4.1.2
   Acetyl-CoA + Carboxybiotin-carboxyl-carrier protein => Malonyl-CoA + Holo-[carboxylase]  (cytosol)
   Genes: Ga0102493_RS06385 and Ga0102493_RS08915

149. 10-methyl-trans-undec-2-enoyl-ACP:NAD+ oxidoreductase (A-specific) (rxn05448_c0), EC 1.3.1.0
   NADH + H+ + 10-methyl-trans-undec-2-enoyl-ACP => NAD + 10-methyl-undecanoyl-ACP  (cytosol)
   Genes: Ga0102493_RS00420

150. 10-methyl-undecanoyl-ACP:malonyl-[acyl-carrier-protein] C-acyltransferase (decarboxylating) (rxn05425_c0), EC 2.3.1.0
   Malonyl-acyl-carrierprotein- + 10-methyl-undecanoyl-ACP => CO2 + ACP + 12-methyl-3-oxo-tridecanoyl-ACP  (cytosol)
   Genes: Ga0102493_RS09515 and Ga0102493_RS05485 and Ga0102493_RS09770

151. 12-methyl-3-oxo-tridecanoyl-ACP:NADP+ oxidoreductase (rxn05426_c0), EC 1.1.1.0
   NADPH + H+ + 12-methyl-3-oxo-tridecanoyl-ACP <=> NADP + 12-methyl-3-hydroxy-tridecanoyl-ACP  (cytosol)
   Genes: Ga0102493_RS00585 and Ga0102493_RS06810 and Ga0102493_RS06695 and Ga0102493_RS05695 and Ga0102493_RS11590 and Ga0102493_RS00760 and Ga0102493_RS00680 and Ga0102493_RS05570 and Ga0102493_RS02885 and Ga0102493_RS00765 and Ga0102493_RS04485 and Ga0102493_RS09435 and Ga0102493_RS01105 and Ga0102493_RS00865 and Ga0102493_RS00875 and Ga0102493_RS02890 and Ga0102493_RS02470 and Ga0102493_RS00695 and Ga0102493_RS09330

152. 6-methyl-trans-hept-2-enoyl-ACP:NAD+ oxidoreductase (A-specific) (rxn05446_c0), EC 1.3.1.0
   NADH + H+ + 6-methyl-trans-hept-2-enoyl-ACP => NAD + 6-methyl-heptanoyl-ACP  (cytosol)
   Genes: Ga0102493_RS00420

153. 6-methyl-heptanoyl-ACP:malonyl-[acyl-carrier-protein] C-acyltransferase (decarboxylating) (rxn05417_c0), EC 2.3.1.0
   Malonyl-acyl-carrierprotein- + 6-methyl-heptanoyl-ACP => CO2 + ACP + 8-methyl-3-oxo-nonanoyl-ACP  (cytosol)
   Genes: Ga0102493_RS09515 and Ga0102493_RS05485 and Ga0102493_RS09770

154. 8-methyl-3-oxo-nonanoyl-ACP:NADP+ oxidoreductase (rxn05418_c0), EC 1.1.1.0
   NADPH + H+ + 8-methyl-3-oxo-nonanoyl-ACP <=> NADP + 8-methyl-3-hydroxy-nonanoyl-ACP  (cytosol)
   Genes: Ga0102493_RS00585 and Ga0102493_RS06695 and Ga0102493_RS06810 and Ga0102493_RS05695 and Ga0102493_RS00760 and Ga0102493_RS11590 and Ga0102493_RS00680 and Ga0102493_RS09435 and Ga0102493_RS02885 and Ga0102493_RS05570 and Ga0102493_RS04485 and Ga0102493_RS00765 and Ga0102493_RS02890 and Ga0102493_RS00875 and Ga0102493_RS01105 and Ga0102493_RS00865 and Ga0102493_RS02470 and Ga0102493_RS00695 and Ga0102493_RS09330

155. guanylate kinase (GMP:dATP) (rxn09562_c0)
   H+ + dATP + GMP <=> GDP + dADP  (cytosol)
   Genes: Ga0102493_RS03770

156. RNA transcription (rxn13784_c0)
   => RNA transcription  (cytosol)
   Genes: Ga0102493_RS02450 and Ga0102493_RS11225 and Ga0102493_RS01775 and Ga0102493_RS09035 and Ga0102493_RS01770 and Ga0102493_RS04745 and Ga0102493_RS06060 and Ga0102493_RS08260 and Ga0102493_RS06565

157. Ferrocytochrome-c:oxygen oxidoreductase (rxn00058_c0), EC 1.7.2.1, 1.9.3.1
   O2 + 4 H+ + 4 Cytochrome c2+ <=> 2 H2O + 4 Cytochrome c3+  (cytosol)
   Genes: Ga0102493_RS10595 or Ga0102493_RS04195 or Ga0102493_RS10590 or Ga0102493_RS04205 or Ga0102493_RS04210 or Ga0102493_RS10575

158. aldehyde dehydrogenase (aminoacetaldehyde, NAD) (rxn05735_c0)
   H2O + NAD + Aminoacetaldehyde => NADH + Glycine + 2 H+  (cytosol)
   Genes: Ga0102493_RS03460 and Ga0102493_RS14000 and Ga0102493_RS10285 and Ga0102493_RS10110 and Ga0102493_RS07235 and Ga0102493_RS10180

159. aminopeptidase (rxn12643_c0), EC 3.4.13.18
   H2O + Ala-Leu => L-Alanine + L-Leucine  (cytosol)
   Genes: Ga0102493_RS11945 or Ga0102493_RS05200 or Ga0102493_RS00920 or Ga0102493_RS02770 or Ga0102493_RS11955 or Ga0102493_RS02770

160. FACOAL170(anteiso) (rxn05251_c0), EC 6.2.1.3
   ATP + CoA + fa12 => PPi + AMP + fa12coa  (cytosol)
   Genes: Ga0102493_RS14475 and Ga0102493_RS09385 and Ga0102493_RS06670 and Ga0102493_RS07075 and Ga0102493_RS00640 and Ga0102493_RS13375 and Ga0102493_RS00215 and Ga0102493_RS11095 and Ga0102493_RS14860 and Ga0102493_RS00820 and Ga0102493_RS15325 and Ga0102493_RS14380

161. Protein biosynthesis (rxn13782_c0)
   => Protein biosynthesis  (cytosol)
   Genes: Ga0102493_RS05990 and Ga0102493_RS05960 and Ga0102493_RS06280 and Ga0102493_RS02445 and Ga0102493_RS07980 and Ga0102493_RS01745 and Ga0102493_RS05995 and Ga0102493_RS05940 and Ga0102493_RS05910 and Ga0102493_RS12300 and Ga0102493_RS06640 and Ga0102493_RS06645 and Ga0102493_RS01135 and Ga0102493_RS12230 and Ga0102493_RS06065 and Ga0102493_RS11370 and Ga0102493_RS12235 and Ga0102493_RS15375 and Ga0102493_RS15380 and Ga0102493_RS04795 and Ga0102493_RS05980 and Ga0102493_RS05935 and Ga0102493_RS02560 and Ga0102493_RS08050 and Ga0102493_RS05930 and Ga0102493_RS07380 and Ga0102493_RS05425 and Ga0102493_RS07710 and Ga0102493_RS06010 and Ga0102493_RS05965 and Ga0102493_RS05915 and Ga0102493_RS13305 and Ga0102493_RS02400 and Ga0102493_RS15195 and Ga0102493_RS05950 and Ga0102493_RS08055 and Ga0102493_RS09750 and Ga0102493_RS02600 and Ga0102493_RS01740 and Ga0102493_RS06025 and Ga0102493_RS10505 and Ga0102493_RS06570 and Ga0102493_RS05475 and Ga0102493_RS12220 and Ga0102493_RS12045 and Ga0102493_RS06055 and Ga0102493_RS01140 and Ga0102493_RS06030 and Ga0102493_RS05985 and Ga0102493_RS05975 and Ga0102493_RS01120 and Ga0102493_RS14800 and Ga0102493_RS09530 and Ga0102493_RS13875 and Ga0102493_RS14600 and Ga0102493_RS12790 and Ga0102493_RS06535 and Ga0102493_RS09695 and Ga0102493_RS05955 and Ga0102493_RS05945 and Ga0102493_RS06000 and Ga0102493_RS06020 and Ga0102493_RS10510 and Ga0102493_RS12745 and Ga0102493_RS06050 and Ga0102493_RS05970 and Ga0102493_RS06005 and Ga0102493_RS06015 and Ga0102493_RS14895 and Ga0102493_RS00540 and Ga0102493_RS12245 and Ga0102493_RS06635 and Ga0102493_RS01635 and Ga0102493_RS08310 and Ga0102493_RS01115

162. ATP:D-fructose 6-phosphotransferase (rxn00547_c0), EC 2.7.1.1, 2.7.1.4
   ATP + D-Fructose <=> ADP + H+ + D-fructose-6-phosphate  (cytosol)
   Genes: Ga0102493_RS15230

163. D-mannose-6-phosphate aldose-ketose-isomerase (rxn00559_c0), EC 5.3.1.8
   D-mannose-6-phosphate <=> D-fructose-6-phosphate  (cytosol)
   Genes: Ga0102493_RS09045 and Ga0102493_RS13400

164. D-glucose-6-phosphate aldose-ketose-isomerase (rxn00558_c0), EC 5.3.1.9
   D-glucose-6-phosphate <=> D-fructose-6-phosphate  (cytosol)
   Genes: Ga0102493_RS09025

165. 2-Acetolactate methylmutase (rxn02187_c0), EC 5.4.99.3
   ALCTT <=> 2-Oxo-3-hydroxyisovalerate  (cytosol)
   Genes: Ga0102493_RS08445

166. 3-Oxooctodecanoyl-ACP:malonyl-[acyl-carrier-protein] C-acyltransferase (decarboxylating) (rxn05460_c0), EC 2.3.1.0
   hexadecanoyl-acp + Malonyl-acyl-carrierprotein- => CO2 + ACP + 3-Oxooctodecanoyl-ACP  (cytosol)
   Genes: Ga0102493_RS05485 and Ga0102493_RS09515 and Ga0102493_RS09770

167. 3-Hydroxyoctodecanoyl-ACP:NADP+ oxidoreductase (rxn05461_c0), EC 1.1.1.0
   NADPH + H+ + 3-Oxooctodecanoyl-ACP <=> NADP + 3-Hydroxyoctodecanoyl-ACP  (cytosol)
   Genes: Ga0102493_RS00585 and Ga0102493_RS06695 and Ga0102493_RS06810 and Ga0102493_RS05695 and Ga0102493_RS11590 and Ga0102493_RS00760 and Ga0102493_RS00680 and Ga0102493_RS05570 and Ga0102493_RS02885 and Ga0102493_RS00765 and Ga0102493_RS04485 and Ga0102493_RS09435 and Ga0102493_RS02890 and Ga0102493_RS00865 and Ga0102493_RS00875 and Ga0102493_RS01105 and Ga0102493_RS02470 and Ga0102493_RS00695 and Ga0102493_RS09330

168. rxn04132 (rxn04132_c0)
   H2O + 5-Hydroxyisourate => CO2 + H+ + (R)-Allantoin  (cytosol)

169. FACOAL140(ISO) (rxn05247_c0), EC 6.2.1.3
   ATP + CoA + fa1 => PPi + AMP + fa1coa  (cytosol)
   Genes: Ga0102493_RS14475 and Ga0102493_RS09385 and Ga0102493_RS06670 and Ga0102493_RS00640 and Ga0102493_RS07075 and Ga0102493_RS13375 and Ga0102493_RS00215 and Ga0102493_RS11095 and Ga0102493_RS14860 and Ga0102493_RS00820 and Ga0102493_RS15325 and Ga0102493_RS14380

170. 4-methyl-trans-pent-2-enoyl-ACP:NAD+ oxidoreductase (A-specific) (rxn05445_c0), EC 1.3.1.0
   NADH + H+ + 4-methyl-trans-pent-2-enoyl-ACP => NAD + 4-methyl-pentanoyl-ACP  (cytosol)
   Genes: Ga0102493_RS00420

171. 4-methyl-pentanoyl-ACP:malonyl-[acyl-carrier-protein] C-acyltransferase (decarboxylating) (rxn05413_c0), EC 2.3.1.0
   Malonyl-acyl-carrierprotein- + 4-methyl-pentanoyl-ACP => CO2 + ACP + 6-methyl-3-oxo-heptanoyl-ACP  (cytosol)
   Genes: Ga0102493_RS05485 and Ga0102493_RS09515 and Ga0102493_RS09770

172. 6-methyl-3-oxo-heptanoyl-ACP:NADP+ oxidoreductase (rxn05414_c0), EC 1.1.1.0
   NADPH + H+ + 6-methyl-3-oxo-heptanoyl-ACP <=> NADP + 6-methyl-3-hydroxy-heptanoyl-ACP  (cytosol)
   Genes: Ga0102493_RS00585 and Ga0102493_RS06810 and Ga0102493_RS06695 and Ga0102493_RS05695 and Ga0102493_RS11590 and Ga0102493_RS00760 and Ga0102493_RS00680 and Ga0102493_RS05570 and Ga0102493_RS02885 and Ga0102493_RS00765 and Ga0102493_RS04485 and Ga0102493_RS09435 and Ga0102493_RS01105 and Ga0102493_RS00865 and Ga0102493_RS00875 and Ga0102493_RS02890 and Ga0102493_RS02470 and Ga0102493_RS00695 and Ga0102493_RS09330

173. 12-methyl-trans-tridec-2-enoyl-ACP:NAD+ oxidoreductase (A-specific) (rxn05449_c0), EC 1.3.1.0
   NADH + H+ + 12-methyl-trans-tridec-2-enoyl-ACP => NAD + 12-methyl-tridecanoyl-ACP  (cytosol)
   Genes: Ga0102493_RS00420

174. 12-methyl-tridecanoyl-ACP:malonyl-[acyl-carrier-protein] C-acyltransferase (decarboxylating) (rxn05429_c0), EC 2.3.1.0
   Malonyl-acyl-carrierprotein- + 12-methyl-tridecanoyl-ACP => CO2 + ACP + 14-methyl-3-oxo-pentadecanoyl-ACP  (cytosol)
   Genes: Ga0102493_RS09770 and Ga0102493_RS05485 and Ga0102493_RS09515

175. 14-methyl-3-oxo-pentadecanoyl-ACP:NADP+ oxidoreductase (rxn05430_c0), EC 1.1.1.0
   NADPH + H+ + 14-methyl-3-oxo-pentadecanoyl-ACP <=> NADP + 14-methyl-3-hydroxy-pentadecanoyl-ACP  (cytosol)
   Genes: Ga0102493_RS00585 and Ga0102493_RS06695 and Ga0102493_RS06810 and Ga0102493_RS05695 and Ga0102493_RS00760 and Ga0102493_RS11590 and Ga0102493_RS00680 and Ga0102493_RS02885 and Ga0102493_RS09435 and Ga0102493_RS05570 and Ga0102493_RS04485 and Ga0102493_RS00765 and Ga0102493_RS02890 and Ga0102493_RS01105 and Ga0102493_RS00875 and Ga0102493_RS00865 and Ga0102493_RS02470 and Ga0102493_RS00695 and Ga0102493_RS09330

176. peptide-methionine:thioredoxin-disulfide S-oxidoreductase (rxn07438_c0), EC 1.8.4.12
   H2O + trdox + Peptide-L-methionine <=> trdrd + Peptide-L-methionine (R)-S-oxide  (cytosol)
   Genes: Ga0102493_RS14965 and Ga0102493_RS13520

177. Glycerone phosphate phosphohydrolase (alkaline optimum) (rxn00743_c0), EC 3.1.3.1, 3.1.3.2
   H2O + Glycerone-phosphate => Phosphate + Glycerone  (cytosol)
   Genes: Ga0102493_RS14915 and Ga0102493_RS14610

178. glycerol-3-phosphate: acyl-coa acyltransferase (16:0) (rxn10202_c0), EC 2.3.1.15
   H+ + Glycerol-3-phosphate + Palmitoyl-CoA => CoA + 1-hexadecanoyl-sn-glycerol 3-phosphate  (cytosol)
   Genes: Ga0102493_RS09085 and Ga0102493_RS05480

179. palmitoyl-1-acylglycerol-3-phosphate O-acyltransferase (rxn10211_c0), EC 2.3.1.51
   Palmitoyl-CoA + 1-hexadecanoyl-sn-glycerol 3-phosphate => CoA + 1,2-dihexadecanoyl-sn-glycerol 3-phosphate  (cytosol)
   Genes: Ga0102493_RS09580

180. FACOAL170(ISO) (rxn05252_c0), EC 6.2.1.3
   ATP + CoA + fa11 => PPi + AMP + fa11coa  (cytosol)
   Genes: Ga0102493_RS14475 and Ga0102493_RS09385 and Ga0102493_RS06670 and Ga0102493_RS07075 and Ga0102493_RS00640 and Ga0102493_RS13375 and Ga0102493_RS00215 and Ga0102493_RS11095 and Ga0102493_RS14860 and Ga0102493_RS00820 and Ga0102493_RS15325 and Ga0102493_RS14380

181. FACOAL150(ISO) (rxn05249_c0), EC 6.2.1.3
   ATP + CoA + fa3 => PPi + AMP + fa3coa  (cytosol)
   Genes: Ga0102493_RS14475 and Ga0102493_RS09385 and Ga0102493_RS06670 and Ga0102493_RS00640 and Ga0102493_RS07075 and Ga0102493_RS13375 and Ga0102493_RS00215 and Ga0102493_RS11095 and Ga0102493_RS14860 and Ga0102493_RS00820 and Ga0102493_RS15325 and Ga0102493_RS14380

182. Dihydrolipoamide:NAD+ oxidoreductase (rxn01241_c0), EC 1.8.1.4
   NAD + Dihydrolipoamide <=> NADH + H+ + Lipoamide  (cytosol)
   Genes: Ga0102493_RS06095 or Ga0102493_RS07745

183. 8-methyl-trans-non-2-enoyl-ACP:NAD+ oxidoreductase (A-specific) (rxn05447_c0), EC 1.3.1.0
   NADH + H+ + 8-methyl-trans-non-2-enoyl-ACP => NAD + 8-methyl-nonanoyl-ACP  (cytosol)
   Genes: Ga0102493_RS00420

184. 8-methyl-nonanoyl-ACP:malonyl-[acyl-carrier-protein] C-acyltransferase (decarboxylating) (rxn05421_c0), EC 2.3.1.0
   Malonyl-acyl-carrierprotein- + 8-methyl-nonanoyl-ACP => CO2 + ACP + 10-methyl-3-oxo-undecanoyl-ACP  (cytosol)
   Genes: Ga0102493_RS09515 and Ga0102493_RS05485 and Ga0102493_RS09770

185. 10-methyl-3-oxo-undecanoyl-ACP:NADP+ oxidoreductase (rxn05422_c0), EC 1.1.1.0
   NADPH + H+ + 10-methyl-3-oxo-undecanoyl-ACP <=> NADP + 10-methyl-3-hydroxy-undecanoyl-ACP  (cytosol)
   Genes: Ga0102493_RS00585 and Ga0102493_RS06810 and Ga0102493_RS06695 and Ga0102493_RS05695 and Ga0102493_RS11590 and Ga0102493_RS00760 and Ga0102493_RS00680 and Ga0102493_RS05570 and Ga0102493_RS02885 and Ga0102493_RS00765 and Ga0102493_RS09435 and Ga0102493_RS04485 and Ga0102493_RS02890 and Ga0102493_RS00865 and Ga0102493_RS01105 and Ga0102493_RS00875 and Ga0102493_RS02470 and Ga0102493_RS00695 and Ga0102493_RS09330

186. rxn04133 (rxn04133_c0)
   H2O + 5-Hydroxyisourate => CO2 + H+ + Allantoin  (cytosol)

187. Cystathionine L-homocysteine-lyase (deaminating) (rxn00950_c0), EC 4.4.1.8
   H2O + Cystathionine => NH3 + Pyruvate + Homocysteine  (cytosol)
   Genes: Ga0102493_RS11720

188. 2-Acetolactate pyruvate-lyase (carboxylating) (rxn02185_c0), EC 2.2.1.6
   TPP + ALCTT <=> Pyruvate + 2-Hydroxyethyl-ThPP  (cytosol)
   Genes: Ga0102493_RS08435 and Ga0102493_RS08440

189. (S)-2-Aceto-2-hydroxybutanoate pyruvate-lyase (carboxylating) (rxn03194_c0), EC 2.2.1.6
   2-Oxobutyrate + 2-Hydroxyethyl-ThPP <=> TPP + 2-Aceto-2-hydroxybutanoate  (cytosol)
   Genes: Ga0102493_RS08435 and Ga0102493_RS08440

190. trans-Octodec-2-enoyl-ACP:NAD+ oxidoreductase (A-specific) (rxn05464_c0), EC 1.3.1.0
   NADH + H+ + trans-Octodec-2-enoyl-ACP => NAD + Octodecanoyl-ACP  (cytosol)
   Genes: Ga0102493_RS00420

191. 2-Methylpropanoyl-CoA:oxygen 2,3-oxidoreductase (rxn01923_c0), EC 1.3.99.2
   O2 + 2 Isobutyryl-CoA => 2 H2O + 2 Methacrylyl-CoA  (cytosol)
   Genes: Ga0102493_RS00885 and Ga0102493_RS14640 and Ga0102493_RS03215 and Ga0102493_RS14435 and Ga0102493_RS13255 and Ga0102493_RS03195 and Ga0102493_RS13910 and Ga0102493_RS04480

192. menaquinone biosynthesis protein-related (rxn04675_c0), EC 2.5.1.64, 4.1.1.71, 4.1.3.-
   2-Oxoglutarate + H+ + Isochorismate => CO2 + Pyruvate + SHCHC  (cytosol)

193. rxn12008 (rxn12008_c0), EC 2.5.1.-
   Isopentenyldiphosphate + all-trans-Heptaprenyl diphosphate => PPi + H+ + Farnesylfarnesylgeraniol  (cytosol)

194. 2-octaprenyl-6-methoxyphenol hydroxylase (rxn12224_c0)
   O2 + 2-Octaprenyl-6-methoxyphenol => H2O + 2-Octaprenyl-6-methoxy-1,4-benzoquinone  (cytosol)

195. Adenosine 3',5'-bisphosphate 3'-phosphohydrolase (rxn00137_c0), EC 3.1.3.7
   H2O + Adenosine 3-5-bisphosphate => Phosphate + AMP  (cytosol)

196. S-Adenosyl-L-methionine hydrolase (rxn00125_c0), EC 3.3.1.2
   H+ + 5-Methylthioadenosine + L-Homoserine => H2O + S-Adenosyl-L-methionine  (cytosol)

197. Spermidine synthase (rxn13085_c0)
   S-Adenosyl-L-methionine + Putrescine => CO2 + 5-Methylthioadenosine + Spermidine  (cytosol)